# Viral life cycle - HIV-1 - Flavobacterium psychrophilum V3-5
KEGG pathway fpv03250
Organism: Flavobacterium psychrophilum V3-5 (Prokaryotes > Bacteria > Bacteroidota > Flavobacterium)
Projected from a reference pathway through KEGG orthologs, so not all of it need apply to this organism.
Class: Genetic Information Processing > Information processing in viruses

Genes
* IA03_09235: peptidylprolyl isomerase [K03767; EC 5.2.1.8]
* IA03_09320: peptidylprolyl isomerase [K03767; EC 5.2.1.8]
